AGORA2 Escherichia coli MP021561 3: Reactions with no subsystem
Organism: Escherichia coli MP021561 3
41 reactions and 19 genes.

1. ATP synthase (four protons for one ATP), periplasmatic (ATPS4pp)
   ADP [cytosol] + 4 H+ [periplasm] + phosphate [cytosol] → ATP [cytosol] + H2O [cytosol] + 3 H+ [cytosol]

2. cytochrome oxidase bd (ubiquinol-8: 2 protons), periplasmatic (CYTBDpp)
   2 H+ [cytosol] + 0.5 O2 [cytosol] + Ubiquinol-8 [cytosol] → H2O [cytosol] + 2 H+ [periplasm] + Ubiquinone-8 [cytosol]

3. formate dehydrogenase (quinone-8: 2 protons), periplasmatic (FDH2pp)
   Formate [cytosol] + 3 H+ [cytosol] + Ubiquinone-8 [cytosol] → CO2 [cytosol] + 2 H+ [periplasm] + Ubiquinol-8 [cytosol]

4. FMNH2-dependent monooxygenase (FDMO), EC 1.14.14.5
   Reduced FMN + Isethionic acid + O2 → FMN + glycolaldehyde + H2O + H+ + Sulfite  (cytosol)
   Genes: ECMP0215613_RS07870 or WP_000055996.1
   MetaNetX MNXR82815

5. FMNH2-dependent monooxygenase (methanesulfonate) (FDMO2), EC 1.14.14.34, 1.14.14.5, 1.14.14.
   Reduced FMN + methanesulfonate + O2 → formaldehyde + FMN + H2O + H+ + Sulfite  (cytosol)
   Genes: ECMP0215613_RS07870 or WP_000055996.1
   MetaNetX MNXR82816

6. FMNH2-dependent monooxygenase (ethanesulfonate) (FDMO3)
   ethanesulfonate + Reduced FMN + O2 → Acetaldehyde + FMN + H2O + H+ + Sulfite  (cytosol)
   Genes: ECMP0215613_RS07870 or WP_000055996.1
   MetaNetX MNXR82817

7. FMNH2-dependent monooxygenase (butanesulfonate) (FDMO4), EC 1.14.14.5
   butanesulfonate + Reduced FMN + O2 → Butanal + FMN + H2O + H+ + Sulfite  (cytosol)
   Genes: ECMP0215613_RS07870 or WP_000055996.1
   MetaNetX MNXR82818

8. FMN-dependent monooxygenase (hexanesulfonate) (FDMO5)
   Reduced FMN + hexanesulfonate + O2 → FMN + H2O + H+ + hexanal + Sulfite  (cytosol)
   Genes: ECMP0215613_RS07870 or WP_000055996.1
   MetaNetX MNXR94327

9. FMNH2-dependent monooxygenase (sulfoacetate) (FDMO6)
   Reduced FMN + O2 + sulfoacetate → FMN + glyoxylate + H2O + H+ + Sulfite  (cytosol)
   Genes: WP_000055996.1 or ECMP0215613_RS07870
   MetaNetX MNXR82820

10. Fe2 NAD oxidoreductase (FE2DH)
   2 Fe2+ + H+ + NAD+ ⇌ 2 Fe3+ + NADH  (cytosol)
   Genes: ECMP0215613_RS07125
   MetaNetX MNXR7459

11. bio1
   0.0030965 10-Formyltetrahydrofolate + 0.0030965 2-Demethylmenaquinone 8 + 0.0030965 5-Methyltetrahydrofolate + 0.0030965 acyl carrier protein + 0.025011 Peptidoglycan polymer (n subunits) + 0.0030965 Adenosylcobalamin + 0.42793 L-alanine + 0.0030965 S-Adenosyl-L-methionine + 0.2467 L-arginine + 0.20083 L-asparagine + 0.20083 L-aspartate + 40.1102 ATP + 0.0030965 calcium(2+) + 0.0030965 Chloride + 0.010648 cardiolipin (tetraoctadecanoyl, n-C18:0) + 0.010648 cardiolipin (14-methyl-hexadecanoyl, anteiso-C17) + 0.010648 cardiolipin (15-methyl-hexadecanoyl, iso-C17) + 0.0030965 CoA + 0.0030965 Co2+ + 0.025011 core oligosaccharide lipid A + 0.084104 CTP + 0.0030965 Cu2+ + 0.076147 L-cysteine + 0.015892 dATP + 0.016149 dCTP + 0.016149 dGTP + DNA replication + 0.02504 dTDP-L-rhamnose + 0.015892 dTTP + 0.0030965 FAD + 0.0030965 Fe2+ + 0.0030965 Fe3+ + 0.21909 L-glutamine + 0.21909 L-glutamate + 0.50987 Glycine + 0.0030965 Reduced glutathione + 0.13541 GTP + 35.5403 H2O + 0.079264 L-histidine + 0.2418 L-isoleucine + 0.0030965 potassium + 0.02504 KDO(2)-lipid IV(A) with laurate + 0.37539 L-leucine + 0.28544 L-lysine + 0.1278 L-methionine + 0.0030965 magnesium + 0.0030965 Mn2+ + 0.0030965 Menaquinone 8 + 0.0030965 NAD+ + 0.0030965 NADP+ + 0.010648 phosphatidylethanolamine (dioctadecanoyl, n-C18:0) + 0.010648 Phosphatidylethanolamine (14-methyl-hexadecanoyl, anteiso-C17) + 0.010648 Phosphatidylethanolamine (15-methyl-hexadecanoyl, iso-C17) + 0.010648 Phosphatidylglycerol (dioctadecanoyl, n-C18:0) + 0.010648 Phosphatidylglycerol (14-methyl-hexadecanoyl, anteiso-C17) + 0.010648 Phosphatidylglycerol (15-methyl-hexadecanoyl, iso-C17) + 0.15452 L-phenylalanine + 0.0030965 Protoheme + 0.18435 L-proline + Protein biosynthesis + 0.0030965 Putrescine + 0.0030965 Pyridoxal 5-phosphate + 0.0030965 Ubiquinone-8 + 0.0030965 Riboflavin + RNA transcription + 0.17946 L-serine + 0.0030965 Siroheme + 0.0030965 sulfate + 0.0030965 Spermidine + 0.0030965 5,6,7,8-Tetrahydrofolate + 0.0030965 Thiamine diphosphate + 0.21107 L-threonine + 0.047202 L-tryptophan + 0.12068 L-tyrosine + 0.025011 Undecaprenyl diphosphate + 0.090832 UTP + 0.35223 L-valine + 0.0030965 Zinc → 0.025011 Peptidoglycan polymer (n-1 subunits) + 40 ADP + 0.0030965 apoprotein + Produced biomass + 0.0030965 Cobinamide + 0.0030965 5,6-Dimethylbenzimidazole + 40 H+ + 39.9969 phosphate + 0.4846 Diphosphate  (cytosol)

12. flavin reductase (NAD) (FLVRx), EC 1.5.1.36, 1.5.1.41
   H+ + NADH + Riboflavin → NAD+ + Reduced riboflavin  (cytosol)
   Genes: ECMP0215613_RS05735
   MetaNetX MNXR82867

13. frdo (FRDO), EC 1.18.1.2
   Reduced ferredoxin + NADP+ → Oxidized ferredoxin + H+ + NADPH  (cytosol)
   Genes: WP_001422658.1 or WP_001287034.1 or ECMP0215613_RS24350

14. hydrogen:ferredoxin oxidoreductase (HYD4), EC 1.12.7.2
   Reduced ferredoxin → Oxidized ferredoxin + Hydrogen  (cytosol)

15. hydrogenase (ubiquinone-8: 2 protons), periplasmatic (HYD1pp)
   Hydrogen [cytosol] + 2 H+ [cytosol] + Ubiquinone-8 [cytosol] → 2 H+ [periplasm] + Ubiquinol-8 [cytosol]

16. Hydrogenase (menaquinone8: 2 protons), periplasmatic (HYD2pp)
   Hydrogen [cytosol] + 2 H+ [cytosol] + Menaquinone 8 [cytosol] → 2 H+ [periplasm] + Menaquinol 8 [cytosol]

17. Cytochrome oxidase, proton pump (Menaquinol), periplasmatic (CYOmqpp)
   4 H+ [cytosol] + Menaquinol 8 [cytosol] + 0.5 O2 [cytosol] → H2O [cytosol] + 4 H+ [periplasm] + Menaquinone 8 [cytosol]

18. NADH dehydrogenase (menaquinone-8 & 0 protons) (NADH10), EC 1.6.5.3
   H+ + Menaquinone 8 + NADH → Menaquinol 8 + NAD+  (cytosol)
   Genes: WP_000211045.1 or ECMP0215613_RS08790
   MetaNetX MNXR83428

19. cytochrome oxidase bd (menaquinol-8: 2 protons), periplasmatic (CYTBD2pp)
   2 H+ [cytosol] + Menaquinol 8 [cytosol] + 0.5 O2 [cytosol] → H2O [cytosol] + 2 H+ [periplasm] + Menaquinone 8 [cytosol]

20. Dimethyl sulfoxide reductase (Menaquinol 8) (DMSOR1), EC 1.8.5.3
   Dimethyl sulfoxide + Menaquinol 8 → Dimethyl sulfide + H2O + Menaquinone 8  (cytosol)
   Genes: ECMP0215613_RS07665 and ECMP0215613_RS07670 and ECMP0215613_RS07660
   MetaNetX MNXR26703

21. Dimethyl sulfoxide reductase (Menaquinol), periplasmatic (DMSORmqpp)
   Dimethyl sulfoxide [periplasm] + Menaquinol 8 [cytosol] → Dimethyl sulfide [periplasm] + H2O [periplasm] + Menaquinone 8 [cytosol]

22. Ammonia-forming cytochrome c nitrite reductase, periplasmic (Menaquinol), periplasmatic (NO2rPmqpp)
   2 H+ [periplasm] + 3 Menaquinol 8 [cytosol] + Nitrite [periplasm] → 2 H2O [periplasm] + 3 Menaquinone 8 [cytosol] + Ammonium [periplasm]

23. Nitrate reductase (Menaquinol-8), periplasmatic (NO3R2pp)
   2 H+ [cytosol] + Menaquinol 8 [cytosol] + Nitrate [cytosol] → H2O [cytosol] + 2 H+ [periplasm] + Menaquinone 8 [cytosol] + Nitrite [cytosol]

24. nitrite Reductase (NADH) (NTRIR2x), EC 1.7.1.15
   5 H+ + 3 NADH + Nitrite → 2 H2O + 3 NAD+ + Ammonium  (cytosol)
   Genes: 1116137.3.4145_51.peg
   MetaNetX MNXR83471

25. Nitrite reductase (NADP) (NTRIR2y), EC 1.7.1.4
   5 H+ + 3 NADPH + Nitrite → 2 H2O + 3 NADP+ + Ammonium  (cytosol)
   Genes: 1116137.3.4145_51.peg
   MetaNetX MNXR83472

26. Cytochrome c nitrite reductase (NTRIR5), EC 1.7.2.2
   6 Ferricytochrome c + 2 H2O + Ammonium ⇌ 6 Ferrocytochrome C + 8 H+ + Nitrite  (cytosol)
   Genes: ECMP0215613_RS25100
   MetaNetX MNXR93873

27. Respiratory nitrate reductase, periplasmic (Menaquinol), periplasmatic (NO3rPmqpp)
   Menaquinol 8 [cytosol] + Nitrate [periplasm] → H2O [periplasm] + Menaquinone 8 [cytosol] + Nitrite [periplasm]

28. Ammonia-forming cytochrome c nitrite reductase, periplasmic (Ubiquinol), periplasmatic (NO2rPuqpp)
   2 H+ [periplasm] + Nitrite [periplasm] + 3 Ubiquinol-8 [cytosol] → 2 H2O [periplasm] + Ammonium [periplasm] + 3 Ubiquinone-8 [cytosol]

29. Trimethylamine N-oxide reductase (menaquinol 8) (TMAOR1), EC 1.6.6.9
   H+ + Menaquinol 8 + Trimethylamine N-oxide → H2O + Menaquinone 8 + trimethylamine  (cytosol)
   Genes: ECMP0215613_RS07670 and ECMP0215613_RS07665 and ECMP0215613_RS07660
   MetaNetX MNXR26708

30. Trimethylamine N-oxide reductase menaquinol 8 (extracellular) irreversible, periplasmatic (TMAOR1epp)
   H+ [periplasm] + Menaquinol 8 [cytosol] + Trimethylamine N-oxide [periplasm] → H2O [periplasm] + Menaquinone 8 [cytosol] + trimethylamine [periplasm]

31. Trimethylamine N-oxide reductase demethylmenaquinol 8 (extracellular), periplasmatic (TMAOR2epp)
   2-Demethylmenaquinol 8 [cytosol] + H+ [periplasm] + Trimethylamine N-oxide [periplasm] ⇌ 2-Demethylmenaquinone 8 [cytosol] + H2O [periplasm] + trimethylamine [periplasm]

32. Hydrogenase (Demethylmenaquinone-8: 2 protons) (HYD3), EC 1.12.99.6
   2-Demethylmenaquinone 8 + Hydrogen → 2-Demethylmenaquinol 8  (cytosol)
   Genes: (ECMP0215613_RS08090 or ECMP0215613_RS19205) and (ECMP0215613_RS08085 or ECMP0215613_RS19220)
   MetaNetX MNXR69268

33. Dimethyl sulfoxide reductase (Demethylmenaquinol 8) (DMSOR2), EC 1.8.5.3
   2-Demethylmenaquinol 8 + Dimethyl sulfoxide → 2-Demethylmenaquinone 8 + Dimethyl sulfide + H2O  (cytosol)
   Genes: ECMP0215613_RS07670 and ECMP0215613_RS07665 and ECMP0215613_RS07660
   MetaNetX MNXR26772

34. NADH dehydrogenase (demethylmenaquinone-8 & 0 protons) (NADH9), EC 1.6.5.3
   2-Demethylmenaquinone 8 + H+ + NADH → 2-Demethylmenaquinol 8 + NAD+  (cytosol)
   Genes: ECMP0215613_RS08790 or WP_000211045.1
   MetaNetX MNXR26765

35. Dimethyl sulfoxide reductase (2-demethylmenaquinone), periplasmatic (DMSORdmqpp)
   2-Demethylmenaquinol 8 [cytosol] + Dimethyl sulfoxide [periplasm] → 2-Demethylmenaquinone 8 [cytosol] + Dimethyl sulfide [periplasm] + H2O [periplasm]

36. Trimethylamine N-oxide reductase (demethylmenaquinol 8) (TMAOR2), EC 1.6.6.9
   2-Demethylmenaquinol 8 + H+ + Trimethylamine N-oxide → 2-Demethylmenaquinone 8 + H2O + trimethylamine  (cytosol)
   Genes: ECMP0215613_RS07665 and ECMP0215613_RS07670 and ECMP0215613_RS07660
   MetaNetX MNXR26771

37. NADH dehydrogenase (ubiquinone-8 ) (NADH5), EC 1.6.5.3
   H+ + NADH + Ubiquinone-8 → NAD+ + Ubiquinol-8  (cytosol)
   Genes: ECMP0215613_RS08790 or WP_000211045.1
   MetaNetX MNXR83430

38. NADH dehydrogenase (ubiquinone-8 & 3.5 protons), periplasmatic (NADH6pp)
   4.5 H+ [cytosol] + NADH [cytosol] + Ubiquinone-8 [cytosol] → 3.5 H+ [periplasm] + NAD+ [cytosol] + Ubiquinol-8 [cytosol]

39. Nitrate reductase (Ubiquinol-8), periplasmatic (NO3R1pp)
   2 H+ [cytosol] + Nitrate [cytosol] + Ubiquinol-8 [cytosol] → H2O [cytosol] + 2 H+ [periplasm] + Nitrite [cytosol] + Ubiquinone-8 [cytosol]

40. Respiratory nitrate reductase, periplasmic (Ubiquinol), periplasmatic (NO3rPuqpp)
   Nitrate [periplasm] + Ubiquinol-8 [cytosol] → H2O [periplasm] + Nitrite [periplasm] + Ubiquinone-8 [cytosol]

41. sn-glycerol 3-phosphate:quinone oxidoreductase (SNG3PQOR)
   Glycerol 3-phosphate + Chinone ⇌ Dihydroxyacetone phosphate + Hydroquinone  (cytosol)
   Genes: WP_000448115.1